Cardiolipin Biosynthesis CL(i-13:0/a-15:0/a-25:0/i-19:0)[rac] (SMP0417581)

Organism: Mus musculus
Category: Metabolite Pathway / Metabolic

Reactions among these elements:
1. Dihydroxyacetone phosphate + NADH => Glycerol 3-phosphate + NAD; catalyst: Glycerol-3-phosphate dehydrogenase [NAD(+)], cytoplasmic (Gpd1)
2. Isotridecanoyl-CoA + Glycerol 3-phosphate => Coenzyme A + LysoPA(i-13:0/0:0); catalyst: Glycerol-3-phosphate acyltransferase
3. LysoPA(i-13:0/0:0) + Anteisopentadecanoyl-CoA => PA(i-13:0/a-15:0) + Coenzyme A; catalyst: 1-Acyl-sn-glycerol-3-phosphate acyltransferase epsilon
4. Cytidine triphosphate + PA(i-13:0/a-15:0) => Pyrophosphate + CDP-DG(i-13:0/a-15:0); catalyst: Phosphatidate cytidylyltransferase 2
5. CDP-DG(i-13:0/a-15:0) + Glycerol 3-phosphate => PGP(i-13:0/a-15:0) + Cytidine monophosphate; catalyst: CDP-diacylglycerol--glycerol-3-phosphate 3-phosphatidyltransferase, mitochondrial

Proteins:
Glycerol-3-phosphate dehydrogenase [NAD(+)], cytoplasmic (Gpd1, P13707); Glycerol-3-phosphate dehydrogenase [NAD(+)], cytoplasmic (Gpd1, Q5DTS5); 1-Acyl-sn-glycerol-3-phosphate acyltransferase epsilon (Agpat5, Q9D1E8); 1-acyl-sn-glycerol-3-phosphate acyltransferase epsilon (Agpat5, Q8CGN6); Phosphatidate cytidylyltransferase 2 (Cds2, Q99L43); Phosphatidate cytidylyltransferase 2 (Cds2, Q6NSU1); CDP-diacylglycerol--glycerol-3-phosphate 3-phosphatidyltransferase, mitochondrial (Pgs1, Q8BHF7); CDP-diacylglycerol--glycerol-3-phosphate 3-phosphatidyltransferase, mitochondrial (Pgs1, Q8R4R7); Phosphatidylglycerophosphatase and protein-tyrosine phosphatase 1 (Ptpmt1, Q66GT5); Phosphatidylglycerophosphatase and protein-tyrosine phosphatase 1 (Ptpmt1, Q9D622); Glycerol-3-phosphate acyltransferase; Cardiolipin synthase

Genes in the diagram:
Gpam, Crls1

Metabolites:
Anteisopentadecanoyl-CoA; CDP-DG(a-25:0/i-19:0); CDP-DG(i-13:0/a-15:0); Coenzyme A; Cytidine monophosphate; Cytidine triphosphate; Dihydroxyacetone phosphate; Glycerol 3-phosphate; Hydrogen Ion; Isotridecanoyl-CoA; LysoPA(i-13:0/0:0); NAD; NADH; PA(i-13:0/a-15:0); PG(16:0/16:0); PGP(i-13:0/a-15:0); Phosphate; Pyrophosphate; Water

Description:
Cardiolipin (CL) is an important component of the inner mitochondrial membrane where it constitutes about 20% of the total lipid composition. It is essential for the optimal function of numerous enzymes that are involved in mitochondrial energy metabolism (Wikipedia). Cardiolipin biosynthesis occurs mainly in the mitochondria, but there also exists an alternative synthesis route for CDP-diacylglycerol that takes place in the endoplasmic reticulum. This second route may supplement this pathway. All membrane-localized enzymes are coloured dark green in the image. First, dihydroxyacetone phosphate (or glycerone phosphate) from glycolysis is used by the cytosolic enzyme glycerol-3-phosphate dehydrogenase [NAD(+)] to synthesize sn-glycerol 3-phosphate. Second, the mitochondrial outer membrane enzyme glycerol-3-phosphate acyltransferase esterifies an acyl-group to the sn-1 position of sn-glycerol 3-phosphate to form 1-acyl-sn-glycerol 3-phosphate (lysophosphatidic acid or LPA). Third, the enzyme 1-acyl-sn-glycerol-3-phosphate acyltransferase converts LPA into phosphatidic acid (PA or 1,2-diacyl-sn-glycerol 3-phosphate) by esterifying an acyl-group to the sn-2 position of the glycerol backbone. PA is then transferred to the inner mitochondrial membrane to continue cardiolipin synthesis. Fourth, magnesium-dependent phosphatidate cytidylyltransferase catalyzes the conversion of PA into CDP-diacylglycerol. Fifth, CDP-diacylglycerol--glycerol-3-phosphate 3-phosphatidyltransferase synthesizes phosphatidylglycerophosphate (PGP). Sixth, phosphatidylglycerophosphatase and protein-tyrosine phosphatase dephosphorylates PGP to form phosphatidylglycerol (PG). Last, cardiolipin synthase catalyzes the synthesis of cardiolipin by transferring a phosphatidyl group from a second CDP-diacylglycerol to PG. It requires a divalent metal cation cofactor.

References:
PMID 3027100, PMID 3755721, PMID 3015943, PMID 1721057, PMID 16682971, PMID 16141072